Monobactam biosynthesis - Salmonella enterica subsp. enterica serovar Typhimurium 798
KEGG pathway sef00261
Organism: Salmonella enterica subsp. enterica serovar Typhimurium 798 (Prokaryotes > Bacteria > Enterobacteria > Salmonella)
Derived from the reference map by orthology, which does not show that the pathway is active here.
Class: Metabolism > Biosynthesis of other secondary metabolites

Reactions:
L-Aspartate => 4-Phospho-L-aspartate. ATP + L-Aspartate <=> ADP + 4-Phospho-L-aspartate (R00480, EC 2.7.2.4). Catalysed by aspartate kinase: lysC (UMN798_4578); bifunctional aspartokinase / homoserine dehydrogenase 1: thrA (UMN798_0001); bifunctional aspartokinase / homoserine dehydrogenase 2: metL (UMN798_4446).
Sulfate => Adenylyl sulfate. ATP + Sulfate <=> Diphosphate + Adenylyl sulfate (R00529, EC 2.7.7.4). Catalysed by sulfate adenylyltransferase subunit 1: cysN (UMN798_3183); sulfate adenylyltransferase subunit 2: cysD (UMN798_3184).
Pyruvate + L-Aspartate 4-semialdehyde => (2S,4S)-4-Hydroxy-2,3,4,5-tetrahydrodipicolinate. L-Aspartate 4-semialdehyde + Pyruvate <=> (2S,4S)-4-Hydroxy-2,3,4,5-tetrahydrodipicolinate + H2O (R10147, EC 4.3.3.7). Catalysed by 4-hydroxy-tetrahydrodipicolinate synthase: dapA (UMN798_2687).
(2S,4S)-4-Hydroxy-2,3,4,5-tetrahydrodipicolinate => 2,3,4,5-Tetrahydrodipicolinate. 2,3,4,5-Tetrahydrodipicolinate + NAD+ + H2O <=> (2S,4S)-4-Hydroxy-2,3,4,5-tetrahydrodipicolinate + NADH + H+ (R04198, EC 1.17.1.8). Catalysed by 4-hydroxy-tetrahydrodipicolinate reductase: dapB (UMN798_0072).
(2S,4S)-4-Hydroxy-2,3,4,5-tetrahydrodipicolinate => 2,3,4,5-Tetrahydrodipicolinate. 2,3,4,5-Tetrahydrodipicolinate + NADP+ + H2O <=> (2S,4S)-4-Hydroxy-2,3,4,5-tetrahydrodipicolinate + NADPH + H+ (R04199, EC 1.17.1.8). Catalysed by 4-hydroxy-tetrahydrodipicolinate reductase: dapB.

Other genes on the map:
asd (UMN798_3842): aspartate-semialdehyde dehydrogenase [K00133; EC 1.2.1.11]
